SRR9220600.asm1 (Gibbons-Lab/2021_microbiome_course_data): Lysine biosynthesis
Organism: an organism or community that the file does not name
7 reactions and 5 genes.
The model file names no subsystems; reactions are grouped by the subsystem or pathway that their identifiers have in BiGG, VMH, KEGG or MetaCyc, so a group may be only a fragment of its pathway.

1. Dihydrodipicolinate reductase (NADH) reversible, EC 1.3.1.26
   2,3-Dihydrodipicolinate + H+ + NADH -> NAD+ + 2,3,4,5-Tetrahydrodipicolinate  (cytosol)
   Genes: k141_66_89

2. L-2,3,4,5-tetrahydrodipicolinate N2-acetyltransferase, EC 2.3.1.-, 2.3.1.89
   Acetyl-CoA + H2O + 2,3,4,5-Tetrahydrodipicolinate <-> CoA + N-Acetyl-L-2-amino-6-oxopimelate  (cytosol)
   Genes: k141_90_82

3. E N-acetyl-L,L-diaminopimelate aminotransferase, EC 2.6.1.-
   L-Glutamate + N-Acetyl-L-2-amino-6-oxopimelate <-> 2-Oxoglutarate + N6-Acetyl-LL-2,6-diaminoheptanedioate  (cytosol)
   Genes: k141_24_164

4. AACT
   Acetyl-CoA + 2-Oxoglutarate + H2O + 2 H+ <-> CoA + 2 Hydroxybutane 1 2 4 tricarboxylate C7H7O7  (cytosol)
   Genes: k141_66_47

5. HCITI
   2 Hydroxybutane 1 2 4 tricarboxylate C7H7O7 <-> Homoisocitrate C7H7O7  (cytosol)

6. HICITD
   Homoisocitrate C7H7O7 + NAD+ <-> 2 Oxoadipate + CO2 + 3 H+ + NADH  (cytosol)
   Genes: k141_66_47

7. N-acetyl-L,L-diaminopimelate deacetylase, EC 3.5.1.47
   H2O + N6-Acetyl-LL-2,6-diaminoheptanedioate <-> LL-2,6-Diaminoheptanedioate + Acetate  (cytosol)
   Genes: k141_110_192